SRR9205720.asm1 (Gibbons-Lab/2021_microbiome_course_data): Nucleotide Salvage Pathway
Organism: an organism or community that the file does not name
118 reactions and 58 genes.
The model file names no subsystems; reactions are grouped by the subsystem or pathway that their identifiers have in BiGG, VMH, KEGG or MetaCyc, so a group may be only a fragment of its pathway.

reaction | equation | compartment | EC | gene rule | PMID
3NTD4pp: 3'-nucleotidase (CMP) (periplasm) | 3 CMP + H2O => Cytidine + Phosphate | periplasm | 3.1.3.6 | k141_28_124 | -
3NTD7pp: 3'-nucleotidase (AMP) (periplasm) | 3 AMP + H2O => Adenosine + Phosphate | periplasm | 3.1.3.6 | k141_28_124 | -
ADK1: Adenylate kinase | AMP + ATP <=> 2 ADP | cytosol | 2.7.4.3 | k141_60_58 | -
ADK3: Adentylate kinase (GTP) | AMP + GTP <=> ADP + GDP | cytosol | 2.7.4.10, 2.7.4.4 | k141_60_58 | -
ADNCYC: Adenylate cyclase | ATP => CAMP + Diphosphate | cytosol | 4.6.1.1 | - | -
PDE1: 3',5'-cyclic-nucleotide phosphodiesterase | CAMP + H2O => AMP + H+ | cytosol | 3.1.4.17, 3.1.4.53 | k141_57_71 | -
ADPRDP: ADPribose diphosphatase | ADPribose + H2O => AMP + 2 H+ + Alpha-D-Ribose 5-phosphate | cytosol | 3.6.1.13 | k141_4_288 | -
AMPN: AMP nucleosidase | AMP + H2O => Adenine + Alpha-D-Ribose 5-phosphate | cytosol | 3.2.2.4 | k141_106_9 | -
ADPT: Adenine phosphoribosyltransferase | Adenine + 5-Phospho-alpha-D-ribose 1-diphosphate => AMP + Diphosphate | cytosol | 2.4.2.7, 2.4.2.8 | k141_24_87 or k141_60_59 or k141_62_377 or k141_78_3 | -
PUNP1: Purine-nucleoside phosphorylase (Adenosine) | Adenosine + Phosphate <=> Adenine + Alpha-D-Ribose 1-phosphate | cytosol | 2.4.2.1 | k141_31_14 or k141_73_74 | -
PUNP2: Purine-nucleoside phosphorylase (Deoxyadenosine) | Deoxyadenosine + Phosphate <=> 2-Deoxy-D-ribose 1-phosphate + Adenine | cytosol | 2.4.2.1 | k141_31_14 or k141_73_74 | -
DURIPP: Deoxyuridine phosphorylase | Deoxyuridine + Phosphate <=> 2-Deoxy-D-ribose 1-phosphate + Uracil | cytosol | 2.4.2.1, 2.4.2.2, 2.4.2.3, 2.4.2.4 | k141_31_14 or k141_73_74 | -
PUNP4: Purine-nucleoside phosphorylase (Deoxyguanosine) | Deoxyguanosine + Phosphate <=> 2-Deoxy-D-ribose 1-phosphate + Guanine | cytosol | 2.4.2.1, 2.4.2.4 | k141_31_14 or k141_73_74 | -
PUNP6: Purine-nucleoside phosphorylase (Deoxyinosine) | Deoxyinosine + Phosphate <=> 2-Deoxy-D-ribose 1-phosphate + Hypoxanthine | cytosol | 2.4.2.1, 2.4.2.4 | k141_31_14 or k141_73_74 | -
TMDPP: Thymidine phosphorylase | Phosphate + Thymidine <=> 2-Deoxy-D-ribose 1-phosphate + Thymine | cytosol | 2.4.2.2, 2.4.2.4 | k141_73_74 | -
HXPRT: Hypoxanthine phosphoribosyltransferase (Hypoxanthine) | Hypoxanthine + 5-Phospho-alpha-D-ribose 1-diphosphate => IMP + Diphosphate | cytosol | 2.4.2.8 | k141_60_59 | -
NTD11: 5'-nucleotidase (IMP) | H2O + IMP => Inosine + Phosphate | cytosol | 3.1.3.5, 3.1.3.99 | k141_28_124 | -
PUNP5: Purine-nucleoside phosphorylase (Inosine) | Inosine + Phosphate <=> Hypoxanthine + Alpha-D-Ribose 1-phosphate | cytosol | 2.4.2.1, 2.4.2.15 | k141_31_14 or k141_73_74 | -
PUNP3: Purine-nucleoside phosphorylase (Guanosine) | Guanosine + Phosphate <=> Guanine + Alpha-D-Ribose 1-phosphate | cytosol | 2.4.2.1, 2.4.2.15 | k141_31_14 or k141_73_74 | -
GUAD: Guanine deaminase | Guanine + H2O + H+ => Ammonium + Xanthine | cytosol | 3.5.4.3 | k141_18_38 | -
PUNP7: Purine-nucleoside phosphorylase (Xanthosine) | Phosphate + Xanthosine <=> Alpha-D-Ribose 1-phosphate + Xanthine | cytosol | 2.4.2.-, 2.4.2.1 | k141_73_74 | -
XPPT: Xanthine phosphoribosyltransferase | 5-Phospho-alpha-D-ribose 1-diphosphate + Xanthine => Diphosphate + Xanthosine 5'-phosphate | cytosol | 2.4.2.22, 2.4.2.8 | k141_24_87 or k141_60_59 | -
NTD10: 5'-nucleotidase (XMP) | H2O + Xanthosine 5'-phosphate => Phosphate + Xanthosine | cytosol | 3.1.3.5 | k141_107_57 or k141_28_124 | -
GUAPRT: Guanine phosphoribosyltransferase | Guanine + 5-Phospho-alpha-D-ribose 1-diphosphate => GMP + Diphosphate | cytosol | 2.4.2.22, 2.4.2.7, 2.4.2.8 | k141_60_59 or k141_62_377 or k141_78_3 | -
GK1: Guanylate kinase (GMP:ATP) | ATP + GMP <=> ADP + GDP | cytosol | 2.7.4.8 | k141_34_12 | -
NTD9: 5'-nucleotidase (GMP) | GMP + H2O => Guanosine + Phosphate | cytosol | 3.1.3.5 | k141_107_57 or k141_28_124 | -
DURADx: Dihydrouracil dehydrogenase (NAD) | 5,6-dihydrouracil + NAD+ <=> H+ + NADH + Uracil | cytosol | 1.3.1.1 | k141_20_15 | -
UPPRT: Uracil phosphoribosyltransferase | 5-Phospho-alpha-D-ribose 1-diphosphate + Uracil => Diphosphate + UMP | cytosol | 2.4.2.9 | k141_4_357 | -
NTD2: 5'-nucleotidase (UMP) | H2O + UMP => Phosphate + Uridine | cytosol | 3.1.3.5 | k141_107_57 or k141_28_124 | -
URIK1: Uridine kinase  ATPUridine | ATP + Uridine => ADP + H+ + UMP | cytosol | 2.7.1.213, 2.7.1.48 | k141_107_86 or k141_99_56 | -
UMPK: UMP kinase | ATP + UMP <=> ADP + UDP | cytosol | 2.7.4.14, 2.7.4.22, 2.7.4.4 | k141_20_17 or k141_34_126 or k141_93_97 or (k141_34_126 and k141_93_97) | -
URIK2: Uridine kinase (GTP:Uridine) | GTP + Uridine => GDP + H+ + UMP | cytosol | 2.7.1.48 | k141_107_86 or k141_99_56 | -
AP4AS: Ap4A synthetase | 2 ATP + H+ => P1,P4-Bis(5'-adenosyl) tetraphosphate + Diphosphate | cytosol | 2.7.7 | k141_69_167 or k141_93_284 | -
AP4AH: Ap4A hydrolase | P1,P4-Bis(5'-adenosyl) tetraphosphate + H2O => 2 ADP + 2 H+ | cytosol | 3.6.1.41 | - | -
ATPHs: ATP amine hydrolysis (spontaneous) | ATP + H2O + H+ => ITP + Ammonium | cytosol | 3.5.4.17, 3.5.4.18 | none (spontaneous) | -
ADK4: Adentylate kinase (ITP) | AMP + ITP <=> ADP + IDP | cytosol | - | k141_60_58 | -
NTP10: Nucleoside-triphosphatase (ITP) | H2O + ITP => H+ + IDP + Phosphate | cytosol | 3.6.1.5 | k141_93_87 | -
NTPP9: Nucleoside triphosphate pyrophosphorylase (itp) | H2O + ITP => H+ + IMP + Diphosphate | cytosol | 3.6.1.-, 3.6.1.8, 3.6.1.9 | k141_60_102 or k141_78_149 | -
CSND: Cytosine deaminase | Cytosine + H2O + H+ => Ammonium + Uracil | cytosol | 3.5.4.1 | k141_93_105 | -
CYTK1: Cytidylate kinase (CMP) | ATP + CMP <=> ADP + CDP | cytosol | 2.7.4.14, 2.7.4.25 | k141_20_17 or k141_34_126 | -
NDPK3: Nucleoside-diphosphate kinase (ATP:CDP) | ATP + CDP <=> ADP + CTP | cytosol | 2.7.4.6 | k141_28_222 or k141_60_58 | -
NTP5: Nucleoside-triphosphatase (CTP) | CTP + H2O => CDP + H+ + Phosphate | cytosol | 3.6.1.15, 3.6.1.5 | k141_93_87 | -
PYK4: Pyruvate kinase(4) | CDP + H+ + Phosphoenolpyruvate => CTP + Pyruvate | cytosol | 2.7.1.40 | k141_4_238 | -
NTPP4: Nucleoside triphosphate pyrophosphorylase (ctp) | CTP + H2O => CMP + H+ + Diphosphate | cytosol | 3.6.1.65, 3.6.1.8, 3.6.1.9 | k141_28_154 or k141_60_102 | -
RNTR3: Ribonucleoside triphosphate reductase  CTP | CTP + Reduced thioredoxin => DCTP + H2O + Oxidized thioredoxin | cytosol | 1.17.4.2 | k141_34_28 or k141_93_120 | -
DCTPD: DCTP deaminase | DCTP + H2O + H+ => DUTP + Ammonium | cytosol | 3.5.4.13 | k141_20_31 | -
DUTPDP: DUTP diphosphatase | DUTP + H2O => DUMP + H+ + Diphosphate | cytosol | 3.6.1.-, 3.6.1.23, 3.6.1.9 | k141_60_102 or k141_62_119 | -
NTD1: 5'-nucleotidase (dUMP) | DUMP + H2O => Deoxyuridine + Phosphate | cytosol | 3.1.3.5, 3.1.3.89 | k141_107_57 or k141_28_124 | -
DURIK1: Deoxyuridine kinase (ATP:Deoxyuridine) | ATP + Deoxyuridine => ADP + DUMP + H+ | cytosol | 2.7.1.145, 2.7.1.21 | k141_93_62 | -
TMDS: Thymidylate synthase | DUMP + 5,10-Methylenetetrahydrofolate => 7,8-Dihydrofolate + DTMP | cytosol | 2.1.1.45 | k141_34_105 | -
DTMPK: DTMP kinase | ATP + DTMP <=> ADP + DTDP | cytosol | 2.7.4.12, 2.7.4.13, 2.7.4.9 | - | -
NDPK4: Nucleoside-diphosphate kinase (ATP:dTDP) | ATP + DTDP <=> ADP + DTTP | cytosol | 2.7.4.6 | k141_28_222 or k141_60_58 | -
NTPP7: Nucleoside triphosphate pyrophosphorylase (dttp) | DTTP + H2O => DTMP + H+ + Diphosphate | cytosol | 3.6.1.19, 3.6.1.9 | k141_113_55 or k141_60_102 | -
NTD5: 5'-nucleotidase (dTMP) | DTMP + H2O => Phosphate + Thymidine | cytosol | 3.1.3.35, 3.1.3.5, 3.1.3.89 | k141_107_57 or k141_28_124 | -
TMDK1: Thymidine kinase (ATP:thymidine) | ATP + Thymidine => ADP + DTMP + H+ | cytosol | 2.7.1.145, 2.7.1.21 | k141_93_62 | -
URIDK2r: Uridylate kinase (dUMP) | ATP + DUMP <=> ADP + DUDP | cytosol | 2.7.4.13, 2.7.4.4, 2.7.4.9 | k141_34_126 or k141_93_97 | -
NDPK6: Nucleoside-diphosphate kinase (ATP:dUDP) | ATP + DUDP <=> ADP + DUTP | cytosol | 2.7.4.6 | k141_28_222 or k141_60_58 | -
NDPK7: Nucleoside-diphosphate kinase (ATP:dCDP) | ATP + DCDP <=> ADP + DCTP | cytosol | 2.7.4.6 | k141_28_222 or k141_60_58 | -
NTPP3: Nucleoside triphosphate pyrophosphorylase (dctp) | DCTP + H2O => DCMP + H+ + Diphosphate | cytosol | 3.6.1.12, 3.6.1.65, 3.6.1.9 | k141_28_154 or k141_60_102 | -
CYTK2: Cytidylate kinase (dCMP) | ATP + DCMP <=> ADP + DCDP | cytosol | 2.7.4.13, 2.7.4.14, 2.7.4.25 | k141_34_126 | -
NTD3: 5'-nucleotidase (dCMP) | DCMP + H2O => Deoxycytidine + Phosphate | cytosol | 3.1.3.5, 3.1.3.89 | k141_107_57 or k141_28_124 | -
DCYTD: Deoxycytidine deaminase | Deoxycytidine + H2O + H+ => Deoxyuridine + Ammonium | cytosol | 3.5.4.5 | k141_20_31 | -
RNTR3c: Ribonucleoside-triphosphate reductase (CTP) (flavodoxin) | CTP + Flavodoxin (reduced) - obsolete => DCTP + Flavodoxin (oxidized) - obsolete + H2O | cytosol | - | k141_34_28 or (k141_18_33 and k141_34_28) or (k141_34_28 and k141_69_71) | -
RNDR3: Ribonucleoside-diphosphate reductase (CDP) | CDP + Reduced thioredoxin => DCDP + H2O + Oxidized thioredoxin | cytosol | 1.17.4.1 | k141_41_44 or k141_69_10 or k141_93_120 or k141_93_179 or k141_99_19 or (k141_41_44 and k141_93_120) or (k141_41_44 and k141_99_19) | -
DGUNC: Diguanylate cyclase | 2 GTP => Cyclic diguanosine monophosphate + 2 Diphosphate | cytosol | - | k141_44_2 or k141_59_11 or k141_69_281 or k141_69_78 or k141_88_44 | -
GTPH1: GTP diphosphohydrolase | GTP + 2 H2O => GMP + 2 H+ + 2 Phosphate | cytosol | 3.6.1.5 | k141_28_129 | -
GTPHs: GTP amine hydrolysis (spontaneous) | GTP + H2O + H+ => Ammonium + XTP | cytosol | - | none (spontaneous) | -
NTPP11: Nucleoside triphosphate pyrophosphorylase (xtp) | H2O + XTP => H+ + Diphosphate + Xanthosine 5'-phosphate | cytosol | 3.6.1.-, 3.6.1.66 | k141_60_102 or k141_78_149 | -
GUACYC: Guanylate cyclase | GTP => 3',5'-Cyclic GMP + Diphosphate | cytosol | 4.6.1.1, 4.6.1.2 | k141_69_78 | -
PDE4: 3',5'-cyclic-nucleotide phosphodiesterase | 3',5'-Cyclic GMP + H2O => GMP + H+ | cytosol | 3.1.4.17, 3.1.4.35 | k141_57_71 | -
LDGUNPD: Linear diguanylate phosphodiesterase | 5-Phosphoguanylyl(3->5)guanosine + H2O => 2 GMP + H+ | cytosol | - | - | -
NDPK1: Nucleoside-diphosphate kinase (ATP:GDP) | ATP + GDP <=> ADP + GTP | cytosol | 2.7.4.6 | k141_28_222 or k141_60_58 | -
NDPK2: Nucleoside-diphosphate kinase (ATP:UDP) | ATP + UDP <=> ADP + UTP | cytosol | 2.7.4.6 | k141_28_222 or k141_60_58 | -
NTPP8: Nucleoside triphosphate pyrophosphorylase (utp) | H2O + UTP => H+ + Diphosphate + UMP | cytosol | 3.6.1.8, 3.6.1.9 | k141_113_55 or k141_60_102 | -
RNTR4: Ribonucleoside triphosphate reductase  UTP | Reduced thioredoxin + UTP => DUTP + H2O + Oxidized thioredoxin | cytosol | 1.17.4.2 | k141_34_28 or k141_93_120 | -
RNTR4c: Ribonucleoside-triphosphate reductase (UTP) (flavodoxin) | Flavodoxin (reduced) - obsolete + UTP => DUTP + Flavodoxin (oxidized) - obsolete + H2O | cytosol | - | k141_34_28 or (k141_18_33 and k141_34_28) or (k141_34_28 and k141_69_71) | -
NNATr: Nicotinate-nucleotide adenylyltransferase | ATP + H+ + Nicotinate D-ribonucleotide <=> Deamino-NAD+ + Diphosphate | cytosol | 2.7.7.1, 2.7.7.18 | k141_34_11 | -
NTD10pp: 5'-nucleotidase (XMP) | H2O + Xanthosine 5'-phosphate => Phosphate + Xanthosine | periplasm | 3.1.3.5 | k141_107_57 | -
NTD12pp: 5'-nucleotidase (dIMP) (periplasm) | DIMP C10H12N4O7P + H2O => Deoxyinosine + Phosphate | periplasm | - | k141_107_57 | -
NTD1pp: 5'-nucleotidase (dUMP) | DUMP + H2O => Deoxyuridine + Phosphate | periplasm | 3.1.3.5, 3.1.3.89 | k141_107_57 | -
NTD2pp: 5'-nucleotidase (UMP) | H2O + UMP => Phosphate + Uridine | periplasm | 3.1.3.5 | k141_107_57 | -
NTD3pp: 5'-nucleotidase (dCMP) | DCMP + H2O => Deoxycytidine + Phosphate | periplasm | 3.1.3.5, 3.1.3.89 | k141_107_57 | -
NTD4: 5'-nucleotidase (CMP) | CMP + H2O => Cytidine + Phosphate | cytosol | 3.1.3.5, 3.1.3.91 | k141_107_57 or k141_28_124 | -
CYTDK1: ATP:cytidine 5'-phosphotransferase | ATP + Cytidine => ADP + CMP + H+ | cytosol | 2.7.1.213, 2.7.1.48 | k141_107_86 or k141_99_56 | -
CYTDK2: Cytidine kinase (GTP) | Cytidine + GTP => CMP + GDP + H+ | cytosol | 2.7.1.213, 2.7.1.48 | k141_107_86 or k141_99_56 | -
NTD5pp: 5'-nucleotidase (dTMP) | DTMP + H2O => Phosphate + Thymidine | periplasm | 3.1.3.35, 3.1.3.5, 3.1.3.89 | k141_107_57 | -
NTD6pp: 5'-nucleotidase (dAMP) | DAMP + H2O => Deoxyadenosine + Phosphate | periplasm | 3.1.3.5, 3.1.3.89 | k141_107_57 | -
NTD7: 5'-nucleotidase (AMP) | AMP + H2O => Adenosine + Phosphate | cytosol | 3.1.3.5 | k141_107_57 or k141_28_124 | -
ADA: Adenosine deaminase | Adenosine + H2O + H+ => Inosine + Ammonium | cytosol | 3.5.4.4 | k141_93_105 | -
ADNK1: Adenosine kinase | Adenosine + ATP => ADP + AMP + H+ | cytosol | 2.7.1.20, 2.7.1.74 | k141_4_347 or k141_60_58 | -
NTD8pp: 5'-nucleotidase (dGMP) | DGMP + H2O => Deoxyguanosine + Phosphate | periplasm | 3.1.3.5, 3.1.3.89 | k141_107_57 | -
NTP3: Nucleoside-triphosphatase (GTP) | GTP + H2O => GDP + H+ + Phosphate | cytosol | 3.6.1.15, 3.6.1.5, 3.6.5.1, 3.6.5.2, 3.6.5.3, 3.6.5.4, 3.6.5.5, 3.6.5.6 | k141_19_31 or k141_28_109 or k141_62_66 or k141_93_80 or k141_93_87 or (k141_19_19 and k141_19_31 and k141_78_149 and k141_93_157) | -
NTPP2: Nucleoside triphosphate pyrophosphorylase (gtp) | GTP + H2O => GMP + H+ + Diphosphate | cytosol | 3.6.1.-, 3.6.1.8, 3.6.1.9 | k141_4_288 or k141_60_102 | -
NTPP6: Nucleoside triphosphate pyrophosphorylase (atp) | ATP + H2O => AMP + H+ + Diphosphate | cytosol | 3.6.1.8, 3.6.1.9 | k141_60_102 | -
NTPTP2: Nucleoside triphosphate tripolyhydrolase | GTP + H2O => Guanosine + Inorganic triphosphate | cytosol | - | k141_62_118 | -
PYK2: Pyruvate kinase(2) | H+ + Phosphoenolpyruvate + UDP => Pyruvate + UTP | cytosol | 2.7.1.40 | k141_4_238 | -
PYK3: Pyruvate kinase(3) | GDP + H+ + Phosphoenolpyruvate => GTP + Pyruvate | cytosol | 2.7.1.40 | k141_4_238 | -
RNDR1: Ribonucleoside-diphosphate reductase (ADP) | ADP + Reduced thioredoxin => DADP + H2O + Oxidized thioredoxin | cytosol | 1.17.4.1 | k141_41_44 or k141_69_10 or k141_93_120 or k141_93_179 or k141_99_19 or (k141_41_44 and k141_93_120) or (k141_41_44 and k141_99_19) | -
DADK: Deoxyadenylate kinase | ATP + DAMP <=> ADP + DADP | cytosol | 2.7.4.11, 2.7.4.13, 2.7.4.3 | k141_60_58 | -
NDPK8: Nucleoside-diphosphate kinase (ATP:dADP) | ATP + DADP <=> ADP + DATP | cytosol | 2.7.4.6 | k141_28_222 or k141_60_58 | -
DATPHs: DATP amine hydrolysis (spontaneous) | DATP + H2O + H+ => DITP(4-) + Ammonium | cytosol | - | none (spontaneous) | -
NTP11: Nucleoside-triphosphatase (dITP) | DITP(4-) + H2O => DIDP; 2'-deoxyinosine-5'-diphosphate(3-) + H+ + Phosphate | cytosol | - | k141_78_149 | -
NTPP10: Nucleoside triphosphate pyrophosphorylase (ditp) | DITP(4-) + H2O => DIMP C10H12N4O7P + H+ + Diphosphate | cytosol | 3.6.1.-, 3.6.1.66 | k141_60_102 or k141_78_149 | -
NTD12: 5'-nucleotidase (dIMP) | DIMP C10H12N4O7P + H2O => Deoxyinosine + Phosphate | cytosol | - | k141_28_124 | -
NTPP5: Nucleoside triphosphate pyrophosphorylase (datp) | DATP + H2O => DAMP + H+ + Diphosphate | cytosol | 3.6.1.19, 3.6.1.9 | k141_60_102 | -
NTD6: 5'-nucleotidase (dAMP) | DAMP + H2O => Deoxyadenosine + Phosphate | cytosol | 3.1.3.5, 3.1.3.89 | k141_107_57 or k141_28_124 | -
DADA: Deoxyadenosine deaminase | Deoxyadenosine + H2O + H+ => Deoxyinosine + Ammonium | cytosol | 3.5.4.4 | k141_93_105 | -
RNDR2: Ribonucleoside-diphosphate reductase (GDP) | GDP + Reduced thioredoxin => DGDP + H2O + Oxidized thioredoxin | cytosol | 1.17.4.1 | k141_41_44 or k141_69_10 or k141_93_120 or k141_93_179 or k141_99_19 or (k141_41_44 and k141_93_120) or (k141_41_44 and k141_99_19) | -
DGK1: Deoxyguanylate kinase (dGMP:ATP) | ATP + DGMP <=> ADP + DGDP | cytosol | 2.7.4.12, 2.7.4.13, 2.7.4.8 | k141_34_12 | -
NDPK5: Nucleoside-diphosphate kinase (ATP:dGDP) | ATP + DGDP <=> ADP + DGTP | cytosol | 2.7.4.6 | k141_28_222 or k141_60_58 | -
NTPP1: Nucleoside triphosphate pyrophosphorylase (dgtp) | DGTP + H2O => DGMP + H+ + Diphosphate | cytosol | 3.6.1.-, 3.6.1.19, 3.6.1.9 | k141_4_288 or k141_60_102 | -
NTD8: 5'-nucleotidase (dGMP) | DGMP + H2O => Deoxyguanosine + Phosphate | cytosol | 3.1.3.5, 3.1.3.89 | k141_107_57 or k141_28_124 | -
NTPTP1: Nucleoside triphosphate tripolyhydrolase | DGTP + H2O => Deoxyguanosine + Inorganic triphosphate | cytosol | 3.1.5.1 | k141_62_118 | -
RNDR4: Ribonucleoside-diphosphate reductase (UDP) | Reduced thioredoxin + UDP => DUDP + H2O + Oxidized thioredoxin | cytosol | 1.17.4.1 | k141_41_44 or k141_69_10 or k141_93_120 or k141_93_179 or k141_99_19 or (k141_41_44 and k141_93_120) or (k141_41_44 and k141_99_19) | -
RNTR1: Ribonucleoside triphosphate reductase  ATP | ATP + Reduced thioredoxin => DATP + H2O + Oxidized thioredoxin | cytosol | 1.17.4.2 | k141_34_28 or k141_93_120 | -
RNTR1c: Ribonucleoside-triphosphate reductase (ATP) (flavodoxin) | ATP + Flavodoxin (reduced) - obsolete => DATP + Flavodoxin (oxidized) - obsolete + H2O | cytosol | - | k141_34_28 or (k141_18_33 and k141_34_28) or (k141_34_28 and k141_69_71) | -
RNTR2: Ribonucleoside triphosphate reductase  GTP | GTP + Reduced thioredoxin => DGTP + H2O + Oxidized thioredoxin | cytosol | 1.17.4.2 | k141_34_28 or k141_93_120 | -
RNTR2c: Ribonucleoside-triphosphate reductase (GTP) (flavodoxin) | Flavodoxin (reduced) - obsolete + GTP => DGTP + Flavodoxin (oxidized) - obsolete + H2O | cytosol | - | k141_34_28 or (k141_18_33 and k141_34_28) or (k141_34_28 and k141_69_71) | -

Genes: k141_28_124, k141_93_105, k141_60_58, k141_4_347, k141_4_288, k141_24_87, k141_60_59, k141_62_377, k141_78_3, k141_106_9, k141_69_167, k141_93_284, k141_107_86, k141_99_56, k141_20_17, k141_34_126, k141_20_31, k141_34_12, k141_44_2, k141_59_11, k141_69_281, k141_69_78, k141_88_44, k141_20_15, k141_93_62, k141_31_14, k141_73_74, k141_60_102, k141_62_119, k141_28_129, k141_18_38, k141_28_222, k141_34_11, k141_107_57, k141_93_87, k141_78_149, k141_19_31, k141_28_109, k141_62_66, k141_93_80, k141_19_19, k141_93_157, k141_28_154, k141_113_55, k141_62_118, k141_57_71, k141_4_238, k141_41_44, k141_69_10, k141_93_120, k141_93_179, k141_99_19, k141_34_28, k141_18_33, k141_69_71, k141_34_105, k141_93_97, k141_4_357